Path2Models BMID000000141245: genome-scale metabolic model of Acidilobus saccharovorans (strain DSM 16705 / VKM B-2471 / 345-15)
Generated automatically from KEGG and MetaCyc with the SuBliMinaL Toolbox for the Path2Models project (PMID 24180668). The file also holds 1177 placeholder transport steps without genes, one for each metabolite, which are not listed.

The model has 1003 reactions, 2293 metabolites and 704 genes. Metabolites by compartment: intracellular 1130, extracellular 1130, biomass 33.
The model assigns no subsystems; reactions are grouped by the KEGG pathway of their KEGG reaction, so a group may be only a fragment of its pathway. Arrows are two-way because the pipeline did not curate directions.

Subsystems (reactions, genes):
- Reactions with no subsystem: 390, 231
- Purine metabolism: 52, 74
- Pyrimidine metabolism: 47, 62
- Glycolysis / Gluconeogenesis: 36, 70
- Arginine and proline metabolism: 32, 34
- Pyruvate metabolism: 27, 57
- Cysteine and methionine metabolism: 27, 25
- Porphyrin and chlorophyll metabolism: 26, 24
- Pentose phosphate pathway: 25, 33
- Aminoacyl-tRNA biosynthesis: 25, 53
- Methane metabolism: 23, 55
- Citrate cycle (TCA cycle): 23, 41
- Carbon fixation pathways in prokaryotes: 23, 60
- Alanine, aspartate and glutamate metabolism: 23, 27
- Glycine, serine and threonine metabolism: 20, 25
- Amino sugar and nucleotide sugar metabolism: 20, 24
- Glyoxylate and dicarboxylate metabolism: 20, 28
- Carbon fixation in photosynthetic organisms: 16, 27
- Starch and sucrose metabolism: 16, 13
- Butanoate metabolism: 16, 35
- Histidine metabolism: 16, 9
- Fatty acid degradation: 15, 16
- One carbon pool by folate: 15, 7
- Valine, leucine and isoleucine biosynthesis: 14, 4
- Valine, leucine and isoleucine degradation: 13, 27
- Nitrogen metabolism: 13, 13
- Propanoate metabolism: 12, 25
- Terpenoid backbone biosynthesis: 12, 19
- Ubiquinone and other terpenoid-quinone biosynthesis: 12, 13
- Phenylalanine, tyrosine and tryptophan biosynthesis: 12, 5
- Riboflavin metabolism: 12, 14
- Fructose and mannose metabolism: 11, 15
- Tyrosine metabolism: 11, 10
- Nicotinate and nicotinamide metabolism: 11, 18
- Pantothenate and CoA biosynthesis: 11, 11
- Galactose metabolism: 9, 10
- Fatty acid biosynthesis: 9, 8
- Fatty acid elongation: 9, 7
- alpha-Linolenic acid metabolism: 9, 8
- Sulfur metabolism: 8, 7
- Cyanoamino acid metabolism: 8, 8
- Streptomycin biosynthesis: 8, 16
- Selenocompound metabolism: 7, 7
- Thiamine metabolism: 7, 6
- Lysine degradation: 6, 9
- Phenylalanine metabolism: 6, 8
- Inositol phosphate metabolism: 5, 6
- Tryptophan metabolism: 5, 8
- Glutathione metabolism: 5, 4
- Folate biosynthesis: 5, 8
- Glycerophospholipid metabolism: 5, 4
- Lysine biosynthesis: 4, 4
- beta-Alanine metabolism: 4, 4
- Isoquinoline alkaloid biosynthesis: 4, 4
- Polyketide sugar unit biosynthesis: 4, 10
- Biosynthesis of unsaturated fatty acids: 3, 5
- Benzoate degradation: 3, 6
- D-Glutamine and D-glutamate metabolism: 3, 8
- Tropane, piperidine and pyridine alkaloid biosynthesis: 3, 4
- N-Glycan biosynthesis: 3, 5
- Synthesis and degradation of ketone bodies: 2, 6
- Aminobenzoate degradation: 2, 2
- Biotin metabolism: 2, 4
- Lipoic acid metabolism: 2, 1
- Phenylpropanoid biosynthesis: 2, 1
- Styrene degradation: 2, 3
- Pentose and glucuronate interconversions: 2, 1
- Glucosinolate biosynthesis: 2, 0
- Glycerolipid metabolism: 2, 3
- Monoterpenoid biosynthesis: 2, 0
- Phosphonate and phosphinate metabolism: 2, 1
- Taurine and hypotaurine metabolism: 1, 4
- Betalain biosynthesis: 1, 1
- Novobiocin biosynthesis: 1, 2
- Butirosin and neomycin biosynthesis: 1, 1
- Biosynthesis of vancomycin group antibiotics: 1, 2
- Various types of N-glycan biosynthesis: 1, 2
- Nitrotoluene degradation: 1, 8
- Ascorbate and aldarate metabolism: 1, 1
- Caprolactam degradation: 1, 1
- C5-Branched dibasic acid metabolism: 1, 0
- Peptidoglycan biosynthesis: 1, 1
- Ethylbenzene degradation: 1, 3
- Biosynthesis of siderophore group nonribosomal peptides: 1, 1

Biomass reaction BIOMASS_REACTION: glycine + L-tyrosine zwitterion + L-aspartate(1-) + L-lysinium(1+) + L-threonine zwitterion + L-isoleucine zwitterion + L-leucine zwitterion + L-valine zwitterion + L-argininium(1+) + L-asparagine zwitterion + glutamate(1-) + L-glutamine zwitterion + L-proline + L-histidine zwitterion + L-alanine zwitterion + L-serine + L-cysteine zwitterion + L-methionine zwitterion + L-phenylalanine + L-tryptophan zwitterion + AMP + GMP(3-) + CMP + UMP(2-) + dAMP + dGMP(2-) + dCMP(2-) + dTMP + glycogen + ATP => ADP + phosphate + biomass